One subsystem of Path2Models BMID000000141732, a genome-scale metabolic model of Pasteurella multocida (strain HN06): 4 reactions and 1 gene.
The model assigns no subsystems; reactions are grouped by the KEGG pathway of their KEGG reaction, so a group may be only a fragment of its pathway. Arrows are two-way because the pipeline did not curate directions.

reaction | equation | compartment | EC | gene rule | PMID
Plasmanylcholine 2-acylhydrolase | 1-alkyl-sn-glycero-3-phosphocholine + fatty acid anion <-> 2-acyl-1-alkyl-sn-glycero-3-phosphocholine + H2O | intracellular | 3.1.1.4 | PMCN06_1685 | -
Acyl-CoA:1-alkyl-sn-glycero-3-phosphocholine O-acyltransferase | 1-alkyl-sn-glycero-3-phosphocholine + acyl-CoA <-> CoA + 2-acyl-1-alkyl-sn-glycero-3-phosphocholine | intracellular | 2.3.1.23, 2.3.1.63 | PMCN06_1685 | -
Plasmenylethanolamine 2-acylhydrolase | 1-(alk-1-enyl)-sn-glycero-3-phosphoethanolamine + fatty acid anion <-> 1-(alk-1-enyl)-2-acyl-sn-glycero-3-phosphoethanolamine + H2O | intracellular | 3.1.1.4 | PMCN06_1685 | -
Acyl-CoA:1-alkenylglycerophosphoethanolamine O-acyltransferase | CoA + 1-(alk-1-enyl)-2-acyl-sn-glycero-3-phosphoethanolamine <-> acyl-CoA + 1-(alk-1-enyl)-sn-glycero-3-phosphoethanolamine | intracellular | 2.3.1.121 | PMCN06_1685 | -

Subsystem: Ether lipid metabolism